AGORA 1.03 Microbacterium gubbeenense DSM 15944: Methionine and cysteine metabolism
Organism: Microbacterium gubbeenense DSM 15944
17 reactions and 16 genes.

1. Methyltransferase
   5 Methyltetrahydropteroyltri L glutamate + S-Adenosyl-L-homocysteine + H+ <-> S-Adenosyl-L-methionine + Tetrahydropteroyltri L glutamate  (cytosol)
   Genes: g.207197.CDS.389

2. S-adenosylhomocysteine nucleosidase reversible, EC 3.2.2.9
   S-Adenosyl-L-homocysteine + H2O <-> Adenine + S-Ribosyl-L-homocysteine  (cytosol)
   Genes: g.207197.CDS.862 and g.207197.CDS.862

3. S-ribosylhomocysteine cleavage enzyme, EC 4.4.1.21
   S-Ribosyl-L-homocysteine -> 4,5-dihydroxy-2,3-pentanedione + L-homocysteine  (cytosol)
   Genes: g.207197.CDS.749

4. O-Acetyl-L-homoserine acetate-lyase
   O-Acetyl-L-homoserine + Reduced thioredoxin + thiosulfate(2-) <-> acetate + H+ + L-homocysteine + Sulfite + Oxidized thioredoxin  (cytosol)
   Genes: g.207197.CDS.370 or g.207197.CDS.1491 or g.207197.CDS.1560

5. cysteine synthase (Thiosulfate)
   O-Acetyl-L-serine + Reduced thioredoxin + thiosulfate(2-) <-> acetate + L-cysteine + H+ + Sulfite + Oxidized thioredoxin  (cytosol)
   Genes: g.207197.CDS.1243

6. O-Acetyl-L-homoserine succinate-lyase (adding cysteine), EC 2.5.1.48
   O-Acetyl-L-homoserine + L-cysteine -> acetate + L-cystathionine + H+  (cytosol)
   Genes: g.207197.CDS.100

7. cystathionine b-lyase, EC 4.4.1.8
   L-cystathionine + H2O -> L-homocysteine + Ammonium + pyruvate  (cytosol)
   Genes: g.207197.CDS.1770

8. 5 methyltetrahydropteroyltriglutamate homocysteine S methyltransferase
   5 Methyltetrahydropteroyltri L glutamate + L-homocysteine -> L-methionine + Tetrahydropteroyltri L glutamate  (cytosol)
   Genes: g.207197.CDS.389

9. Methionine Adenosyltransferase, EC 2.5.1.6
   ATP + H2O + L-methionine -> S-Adenosyl-L-methionine + phosphate + Diphosphate  (cytosol)
   Genes: g.207197.CDS.735

10. O-succinylhomoserine lyase reversible
   L-cysteine + O-Succinyl-L-homoserine <-> L-cystathionine + H+ + Succinate  (cytosol)
   Genes: g.207197.CDS.100

11. O-succinylhomoserine lyase (elimination), reversible, EC 2.5.1.48, 4.2.99.9, 4.3.1
   H2O + O-Succinyl-L-homoserine <-> 2-Oxobutanoate + H+ + Ammonium + Succinate  (cytosol)
   Genes: g.207197.CDS.100

12. homoserine O-trans-acetylase, EC 2.3.1.31
   Acetyl-CoA + L-homoserine <-> O-Acetyl-L-homoserine + CoA  (cytosol)
   Genes: g.207197.CDS.1508 or g.207197.CDS.790

13. O-acetylhomoserine (thiol)-lyase, EC 2.5.1.49
   O-Acetyl-L-homoserine + Hydrogen sulfide -> acetate + H+ + L-homocysteine  (cytosol)
   Genes: g.207197.CDS.1560 or g.207197.CDS.370 or g.207197.CDS.1491

14. 3-Mercaptolactate:NAD+ Oxidoreductase
   3-Mercaptolactate + NAD+ <-> H+ + 3-mercaptopyruvate + NADH  (cytosol)
   Genes: g.207197.CDS.2757 or g.207197.CDS.580

15. Serine acetyltransferase (EC 2.3.1.30)
   Acetyl-CoA + L-serine -> O-Acetyl-L-serine + CoA  (cytosol)
   Genes: g.207197.CDS.1526

16. cysteine synthase, EC 2.5.1.47, 2.5.1.65
   O-Acetyl-L-serine + Hydrogen sulfide -> acetate + L-cysteine + H+  (cytosol)
   Genes: g.207197.CDS.1243 or g.207197.CDS.2591

17. O-succinylhomoserine lyase (H2S), irreversible, EC 2.5.1.-, 2.5.1.48
   Hydrogen sulfide + O-Succinyl-L-homoserine -> H+ + L-homocysteine + Succinate  (cytosol)
   Genes: g.207197.CDS.370 or g.207197.CDS.1491 or g.207197.CDS.1560